One subsystem of AGORA2 Actinobacillus pleuropneumoniae serovar 2 str 4226, a genome-scale metabolic model of Actinobacillus pleuropneumoniae serovar 2 str 4226, version 2.01: 9 reactions and 9 genes.

1. 5aizc decarboxylase, EC 4.1.1.21
   5-amino-1-(5-phospho-D-ribosyl)imidazole-4-carboxylate + H+ -> 5-amino-1-(5-phospho-D-ribosyl)imidazole + CO2  (cytosol)
   Genes: (APP2_RS10535 and APP2_RS03835) or APP2_RS03835 or APP2_RS10535

2. 5-Nucleotidase (IMP), EC 3.1.3.5, 3.1.3.99
   H2O + IMP -> Inosine + phosphate  (cytosol)
   Genes: APP2_RS03285 or APP2_RS07775

3. Purine-Nucleoside Phosphorylase (Inosine), EC 2.4.2.1, 2.4.2.15
   Inosine + phosphate <-> Hypoxanthine + alpha-D-Ribose 1-phosphate  (cytosol)
   Genes: APP2_RS10320 or deoD [WP_005597795.1]

4. Purine-Nucleoside Phosphorylase (Deoxyinosine), EC 2.4.2.1, 2.4.2.4
   Deoxyinosine + phosphate <-> 2-Deoxy-D-ribose 1-phosphate + Hypoxanthine  (cytosol)
   Genes: APP2_RS10320 or deoD [WP_005597795.1]

5. Purine-Nucleoside Phosphorylase (Deoxyadenosine), EC 2.4.2.1
   2-deoxyadenosine + phosphate <-> 2-Deoxy-D-ribose 1-phosphate + Adenine  (cytosol)
   Genes: APP2_RS10320 or deoD [WP_005597795.1]

6. Purine-Nucleoside Phosphorylase (Deoxyguanosine), EC 2.4.2.1, 2.4.2.4
   Deoxyguanosine + phosphate <-> 2-Deoxy-D-ribose 1-phosphate + Guanine  (cytosol)
   Genes: APP2_RS10320 or deoD [WP_005597795.1]

7. Purine-Nucleoside Phosphorylase (Guanosine), EC 2.4.2.1, 2.4.2.15
   Guanosine + phosphate <-> Guanine + alpha-D-Ribose 1-phosphate  (cytosol)
   Genes: APP2_RS10320 or deoD [WP_005597795.1]

8. Purine nucleoside:orthophosphate ribosyltransferase
   Nebularine + phosphate <-> Purine + alpha-D-Ribose 1-phosphate  (cytosol)
   Genes: deoD [WP_005597795.1]

9. xanthine phosphoribosyltransferase, EC 2.4.2.22, 2.4.2.8
   5-Phospho-alpha-D-ribose 1-diphosphate + Xanthine -> Diphosphate + Xanthosine 5-phosphate  (cytosol)
   Genes: APP2_RS03740 or APP2_RS04220 or WP_005600318.1

Subsystem: Purine catabolism